One subsystem of AGORA2 Escherichia coli O5 K4 L H4 str ATCC 23502, a genome-scale metabolic model of Escherichia coli O5 K4 L H4 str ATCC 23502, version 2.01: 24 reactions and 40 genes.

1. acetaldehyde dehydrogenase (acetylating), EC 1.2.1.10
   Acetaldehyde + CoA + NAD+ ⇌ Acetyl-CoA + H+ + NADH  (cytosol)
   Genes: ECK4_RS20210 or ECK4_RS18040

2. Acetyl-CoA:carbon-dioxide ligase (ADP-forming), EC 6.4.1.2
   Acetyl-CoA + Carboxybiotin-carboxyl-carrier protein → Holocarboxylase (biotin covalent bound to Lys residue of apoC) + Malonyl-CoA  (cytosol)
   Genes: ECK4_RS12470 and ECK4_RS22830

3. Pyruvate-flavodoxin oxidoreductase (EC 1.2.7.-), EC 1.2.7.1
   Acetyl-CoA + CO2 + Reduced ferredoxin ⇌ CoA + Oxidized ferredoxin + H+ + Pyruvate  (cytosol)
   Genes: ECK4_RS06220

4. D-Lactate Dehydrogenase, EC 1.1.1.28
   D-lactate + NAD+ ⇌ H+ + NADH + Pyruvate  (cytosol)
   Genes: ECK4_RS06355 or ECK4_RS06230

5. pyruvate formate lyase, EC 2.3.1.54
   CoA + Pyruvate → Acetyl-CoA + Formate  (cytosol)
   Genes: (ECK4_RS19115 or ECK4_RS05125 or ECK4_RS14390 or ECK4_RS15255 or ECK4_RS03580) or (ECK4_RS03585 or ECK4_RS14395 or ECK4_RS19120 or ECK4_RS05130)

6. phosphotransacetylase, EC 2.3.1.8
   Acetyl-CoA + phosphate ⇌ Acetyl phosphate + CoA  (cytosol)
   Genes: ECK4_RS11095

7. acetate kinase, EC 2.7.2.1
   Acetate + ATP ⇌ Acetyl phosphate + ADP  (cytosol)
   Genes: ECK4_RS15250 or ECK4_RS11100 or ECK4_RS14360

8. acylphosphatase (2), EC 3.6.1.7
   Acetyl phosphate + H2O → Acetate + H+ + phosphate  (cytosol)
   Genes: ECK4_RS03255

9. Formate-hydrogen lyase, EC 1.2.1.2, 1.12.1.2
   Formate + H+ → CO2 + Hydrogen  (cytosol)

10. pyruvate oxidase, EC 1.2.2.2
   H2O + Pyruvate + Ubiquinone-8 → Acetate + CO2 + Ubiquinol-8  (cytosol)
   Genes: ECK4_RS05475

11. 2-Oxogluterate synthase, EC 1.2.4.2, 1.8.1.4, 2.3.1.61
   CO2 + NADH + Succinyl-CoA → 2-Oxoglutarate + CoA + NAD+  (cytosol)
   Genes: ECK4_RS04630 or ECK4_RS04635

12. alcohol dehydrogenase (glycerol), EC 1.1.1.1
   D-Glyceraldehyde + H+ + NADH ⇌ Glycerol + NAD+  (cytosol)
   Genes: ECK4_RS00305 or ECK4_RS20210 or ECK4_RS00555 or ECK4_RS11585 or ECK4_RS16870

13. Lactaldehyde Dehydrogenase, EC 1.2.1.22
   H2O + (S)-lactaldehyde + NAD+ → 2 H+ + L-lactate + NADH  (cytosol)
   Genes: ECK4_RS00300 or ECK4_RS14330 or ECK4_RS20455

14. L-Lactate dehydrogenase, irreversible
   2 Ferricytochrome c + L-lactate → 2 Ferrocytochrome C + 2 H+ + Pyruvate  (cytosol)
   Genes: ECK4_RS01575

15. L-Lactate dehydrogenase (ubiquinone), EC 1.1.2.3
   L-lactate + Ubiquinone-8 → Pyruvate + Ubiquinol-8  (cytosol)
   Genes: ECK4_RS01575

16. L-Lactate dehydrogenase (menaquinone), EC 1.1.2.3
   L-lactate + Menaquinone 8 → Menaquinol 8 + Pyruvate  (cytosol)
   Genes: ECK4_RS01575

17. Malic Enzyme (NADP), EC 1.1.1.40
   L-malate + NADP+ → CO2 + NADPH + Pyruvate  (cytosol)
   Genes: ECK4_RS18000

18. phosphoenolpyruvate carboxylase, reversible, EC 4.1.1.31
   H+ + Oxaloacetate + phosphate ⇌ CO2 + H2O + Phosphoenolpyruvate  (cytosol)
   Genes: ECK4_RS19140

19. Dihydroxyacetone phosphotransferase, EC 2.7.1.121
   glycerone + Phosphoenolpyruvate → Dihydroxyacetone phosphate + Pyruvate  (cytosol)
   Genes: ECK4_RS06080 or ECK4_RS06080 or ECK4_RS06080 or ECK4_RS06085 or ECK4_RS06080 or ECK4_RS06090

20. Methylglyoxal Synthase, EC 4.2.3.3
   Dihydroxyacetone phosphate → methylglyoxal + phosphate  (cytosol)
   Genes: ECK4_RS03285

21. Lactoylglutathione Lyase, EC 4.4.1.5
   Reduced glutathione + methylglyoxal → (R)-S-lactoylglutathionate(1-)  (cytosol)
   Genes: ECK4_RS03760

22. Hydroxyacylglutathione Hydrolase, EC 3.1.2.6
   H2O + (R)-S-lactoylglutathionate(1-) → Reduced glutathione + H+ + D-lactate  (cytosol)
   Genes: ECK4_RS20395

23. D-Lactate dehydrogenase irreversible, EC 1.1.2.4, 1.1.2.5
   2 Ferricytochrome c + D-lactate → 2 Ferrocytochrome C + 2 H+ + Pyruvate  (cytosol)
   Genes: ECK4_RS06230 or ECK4_RS06355

24. D-lactate dehydrogenase, EC 1.1.2.4
   D-lactate + Ubiquinone-8 → Pyruvate + Ubiquinol-8  (cytosol)
   Genes: ECK4_RS06355 or ECK4_RS06230

Genes: ECK4_RS20210, ECK4_RS18040, ECK4_RS12470, ECK4_RS22830, ECK4_RS15250, ECK4_RS11100, ECK4_RS14360, ECK4_RS03255, ECK4_RS04630, ECK4_RS04635, ECK4_RS00305, ECK4_RS00555, ECK4_RS11585, ECK4_RS16870, ECK4_RS06080, ECK4_RS06085, ECK4_RS06090, ECK4_RS06230, ECK4_RS06355, ECK4_RS20395, ECK4_RS00300, ECK4_RS14330, ECK4_RS20455, ECK4_RS03760, ECK4_RS01575, ECK4_RS18000, ECK4_RS03285, ECK4_RS19115, ECK4_RS05125, ECK4_RS14390, ECK4_RS15255, ECK4_RS03580, ECK4_RS03585, ECK4_RS14395, ECK4_RS19120, ECK4_RS05130, ECK4_RS06220, ECK4_RS05475, ECK4_RS19140, ECK4_RS11095

Subsystem: Pyruvate metabolism